L-serine biosynthesis I in an organism or community that the file does not name
Subsystem of miBC2022_Adlercreutzia_aquisgranensis_DSM108611-draft (thh32/MiMiC2), a genome-scale metabolic model of an organism or community that the file does not name. It holds 5 reactions and 3 genes.

reaction | equation | compartment | EC | gene rule | PMID
rxn00420_c0: O-phospho-L-serine phosphohydrolase | H2O + phosphoserine => Phosphate + L-Serine | cytosol | 3.1.3.3 | NODE_11_length_131624_cov_385.780763_50826_51410 | -
rxn01101_c0: 3-Phospho-D-glycerate:NAD+ 2-oxidoreductase | NAD + 3-Phosphoglycerate <=> H+ + NADH + 3-Phosphonooxypyruvate | cytosol | 1.1.1.95 | NODE_4_length_210001_cov_364.168847_142506_140968 | -
rxn02914_c0: 3-Phosphoserine:2-oxoglutarate aminotransferase | 2-Oxoglutarate + phosphoserine <=> L-Glutamate + 3-Phosphonooxypyruvate | cytosol | 2.6.1.52 | NODE_19_length_16019_cov_371.378811_1612_551 | -
rxn03445_c0: O-Phospho-4-hydroxy-L-threonine:2-oxoglutarate aminotransferase | 2-Oxoglutarate + 4-(Phosphonooxy)-threonine <=> L-Glutamate + 2-Oxo-3-hydroxy-4-phosphobutanoate | cytosol | 2.6.1.52 | NODE_19_length_16019_cov_371.378811_1612_551 | -
rxn02046_c0: D-O-Phosphoserine phosphohydrolase | H2O + D-O-Phosphoserine => Phosphate + D-Serine | cytosol | 3.1.3.3 | NODE_11_length_131624_cov_385.780763_50826_51410 | -